Tyrosine, Tryptophan, and Phenylalanine Metabolism in Achromobacter xylosoxidans
Subsystem of Achromobacter xylosoxidans GCA_027529815.1 (cristalzucsd/Achromobacter_xylosoxidans), a genome-scale metabolic model of Achromobacter xylosoxidans. It holds 22 reactions and 40 genes.
The model file names no subsystems; reactions are grouped by the subsystem or pathway that their identifiers have in BiGG, VMH, KEGG or MetaCyc, so a group may be only a fragment of its pathway.

reaction | equation | compartment | EC | gene rule | PMID
DDPA: 3-deoxy-D-arabino-heptulosonate 7-phosphate synthetase | Phosphoenolpyruvate + D-Erythrose 4-phosphate + H2O → Phosphate + 2-Dehydro-3-deoxy-D-arabino-heptonate 7-phosphate | cytoplasm | 2.5.1.54 | G_MCZ8399937__46__1 or G_MCZ8401038__46__1 | -
DHQS: 3-dehydroquinate synthase | 2-Dehydro-3-deoxy-D-arabino-heptonate 7-phosphate → Phosphate + 3-Dehydroquinate | cytoplasm | 4.2.3.4 | G_MCZ8400484__46__1 | -
DHQTi: 3-dehydroquinate dehydratase, irreversible | 3-Dehydroquinate → 3-Dehydroshikimate + H2O | cytoplasm | 4.2.1.10 | G_MCZ8405595__46__1 | -
SHK3Dr: Shikimate dehydrogenase | H+ + 3-Dehydroshikimate + NADPH ⇌ Shikimate + NADP+ | cytoplasm | 1.1.1.25, 1.1.1.282 | G_MCZ8405584__46__1 or G_MCZ8405584__46__1 or G_MCZ8404589__46__1 or G_MCZ8400846__46__1 | -
SHKK: Shikimate kinase | Shikimate + ATP → H+ + ADP + Shikimate 5-phosphate | cytoplasm | 2.7.1.71 | G_MCZ8400483__46__1 | -
PSCVT: 3-phosphoshikimate 1-carboxyvinyltransferase | Phosphoenolpyruvate + Shikimate 5-phosphate ⇌ Phosphate + 5-O-(1-Carboxyvinyl)-3-phosphoshikimate | cytoplasm | 2.5.1.19 | G_MCZ8400069__46__1 | -
CHORS: Chorismate synthase | 5-O-(1-Carboxyvinyl)-3-phosphoshikimate → Phosphate + Chorismate | cytoplasm | 4.2.3.5 | G_MCZ8404289__46__1 | -
ANS: Anthranilate synthase | Chorismate + L-Glutamine → H+ + L-Glutamate + Anthranilate + Pyruvate | cytoplasm | 4.1.3.27 | G_MCZ8401264__46__1 and (G_MCZ8401265__46__1 or G_MCZ8401265__46__1 or G_MCZ8401265__46__1) | -
ANPRT: Anthranilate phosphoribosyltransferase | Anthranilate + 5-Phospho-alpha-D-ribose 1-diphosphate → N-(5-Phospho-D-ribosyl)anthranilate + Diphosphate | cytoplasm | 2.4.2.18 | G_MCZ8401263__46__1 | -
PRAIi: Phosphoribosylanthranilate isomerase (irreversible) | N-(5-Phospho-D-ribosyl)anthranilate → 1-(2-Carboxyphenylamino)-1-deoxy-D-ribulose 5-phosphate | cytoplasm | 5.3.1.24 | G_MCZ8405897__46__1 or G_MCZ8403137__46__1 | -
IGPS: Indole-3-glycerol-phosphate synthase | H+ + 1-(2-Carboxyphenylamino)-1-deoxy-D-ribulose 5-phosphate → C'-(3-Indolyl)-glycerol 3-phosphate + H2O + CO2 | cytoplasm | 4.1.1.48 | G_MCZ8401262__46__1 | -
TRPS3: Tryptophan synthase (indoleglycerol phosphate) | C'-(3-Indolyl)-glycerol 3-phosphate → Glyceraldehyde 3-phosphate + Indole | cytoplasm | 4.1.2.8, 4.2.1.20 | (G_MCZ8401855__46__1 or G_MCZ8400247__46__1) and (G_MCZ8400246__46__1 or G_MCZ8401856__46__1) | -
TRPAS2: Tryptophanase (L-tryptophan) | L-Tryptophan + H2O ⇌ Ammonium + Indole + Pyruvate | cytoplasm | 4.1.99.1 | G_MCZ8400018__46__1 | -
TRPS2: Tryptophan synthase (indole) | L-Serine + Indole → L-Tryptophan + H2O | cytoplasm | 4.2.1.122, 4.2.1.20 | (G_MCZ8400247__46__1 or G_MCZ8401855__46__1) and (G_MCZ8400246__46__1 or G_MCZ8401856__46__1) | -
TRPS1: Tryptophan synthase (indoleglycerol phosphate) | L-Serine + C'-(3-Indolyl)-glycerol 3-phosphate → Glyceraldehyde 3-phosphate + L-Tryptophan + H2O | cytoplasm | 4.2.1.20 | (G_MCZ8400247__46__1 or G_MCZ8401855__46__1) and (G_MCZ8400246__46__1 or G_MCZ8401856__46__1) | -
PHETA1: Phenylalanine transaminase | 2-Oxoglutarate + L-Phenylalanine ⇌ Phenylpyruvate + L-Glutamate | cytoplasm | 2.6.1.57, 2.6.1.5, 2.6.1.9, 2.6.1.1 | G_MCZ8406061__46__1 or G_MCZ8402514__46__1 or G_MCZ8402992__46__1 or G_MCZ8405257__46__1 or G_MCZ8403335__46__1 or G_MCZ8403335__46__1 or G_MCZ8401784__46__1 or G_MCZ8402782__46__1 or G_MCZ8405950__46__1 or G_MCZ8405831__46__1 or G_MCZ8405831__46__1 or G_MCZ8400706__46__1 or G_MCZ8400388__46__1 or G_MCZ8400071__46__1 or G_MCZ8401760__46__1 or G_MCZ8404725__46__1 or G_MCZ8404323__46__1 | -
TYRTA: Tyrosine transaminase | 2-Oxoglutarate + L-Tyrosine ⇌ 3-(4-Hydroxyphenyl)pyruvate + L-Glutamate | cytoplasm | 2.6.1.57, 2.6.1.5, 2.6.1.9, 2.6.1.1 | G_MCZ8401760__46__1 or G_MCZ8405483__46__1 | -
PPNDH: Prephenate dehydratase | H+ + Prephenate ⇌ Phenylpyruvate + H2O + CO2 | cytoplasm | 4.2.1.91, 4.2.1.51 | G_MCZ8402164__46__1 | -
CHORM: Chorismate mutase | Chorismate → Prephenate | cytoplasm | 5.4.99.5 | G_MCZ8400072__46__1 | -
PPND: Prephenate dehydrogenase | NAD+ + Prephenate → 3-(4-Hydroxyphenyl)pyruvate + NADH + CO2 | cytoplasm | 1.3.1.12 | G_MCZ8400070__46__1 | -
QUINDHyi: Quinate dehydrogenase (NADP) | NADP+ + Quinate → 2 H+ + 3-Dehydroquinate + NADPH | cytoplasm | - | G_MCZ8400846__46__1 | -
QUINDH: Quinate dehydrogenase | NAD+ + Quinate → 2 H+ + 3-Dehydroquinate + NADH | cytoplasm | 1.1.1.24, 1.1.1.282 | G_MCZ8400846__46__1 | -

Genes: G_MCZ8405584__46__1, G_MCZ8404589__46__1, G_MCZ8400846__46__1, G_MCZ8400018__46__1, G_MCZ8400247__46__1, G_MCZ8401855__46__1, G_MCZ8400246__46__1, G_MCZ8401856__46__1, G_MCZ8400069__46__1, G_MCZ8401264__46__1, G_MCZ8401265__46__1, G_MCZ8401263__46__1, G_MCZ8404289__46__1, G_MCZ8401262__46__1, G_MCZ8405595__46__1, G_MCZ8399937__46__1, G_MCZ8401038__46__1, G_MCZ8406061__46__1, G_MCZ8402514__46__1, G_MCZ8402992__46__1, G_MCZ8405257__46__1, G_MCZ8403335__46__1, G_MCZ8401784__46__1, G_MCZ8402782__46__1, G_MCZ8405950__46__1, G_MCZ8405831__46__1, G_MCZ8400706__46__1, G_MCZ8400388__46__1, G_MCZ8400071__46__1, G_MCZ8401760__46__1, G_MCZ8404725__46__1, G_MCZ8404323__46__1, G_MCZ8400070__46__1, G_MCZ8405897__46__1, G_MCZ8403137__46__1, G_MCZ8405483__46__1, G_MCZ8400483__46__1, G_MCZ8400484__46__1, G_MCZ8400072__46__1, G_MCZ8402164__46__1